Propanoate metabolism in Prevotella sp. P5-50
Subsystem of 2024217.0 (lanl/friendlyNets), a genome-scale metabolic model of Prevotella sp. P5-50. It holds 4 reactions and 6 genes.
The model file names no subsystems; reactions are grouped by the subsystem or pathway that their identifiers have in BiGG, VMH, KEGG or MetaCyc, so a group may be only a fragment of its pathway.

1. (S)-methylmalonyl-CoA carboxy-lyase (propanoyl-CoA-forming) (rxn00672_c0), EC 4.1.1.41, 4.1.1.94, 7.2.4.3
   D-methylmalonyl-CoA + H+ → Propionyl-CoA + CO2  (cytosol)
   Genes: WP_094391598.1 or WP_173815665.1

2. propanoyl-CoA:phosphate propanoyltransferase (rxn00670_c0), EC 2.3.1.-, 2.3.1.222, 2.3.1.8
   Phosphate + Propionyl-CoA ⇌ Propionyl phosphate + CoA  (cytosol)
   Genes: WP_094435478.1

3. Propionyladenylate:CoA propionyltransferase (rxn00675_c0), EC 6.2.1.1, 6.2.1.17
   Propionyladenylate + CoA → AMP + H+ + Propionyl-CoA  (cytosol)
   Genes: WP_094389728.1

4. aldose reductase (methylglyoxal) (rxn01832_c0), EC 1.1.1.-
   2-Oxopropanal + NADPH + H+ ⇌ Acetol + NADP  (cytosol)
   Genes: WP_094389678.1 or WP_094436782.1